A KEGG organism pathway
Organism: Lacticaseibacillus rhamnosus Lc 705 (Prokaryotes > Bacteria > Bacilli > Lacticaseibacillus)
Projected from a reference pathway through KEGG orthologs, so not all of it need apply to this organism.

Genes:
- LC705_00607: Hydrolase, NUDIX family protein [K03426; EC 3.6.1.22]
- mvaK (LC705_01513): Mevalonate kinase [K00869; EC 2.7.1.36]

The pathway described above: Peroxisome - Lacticaseibacillus rhamnosus Lc 705
KEGG pathway lrl04146
Class: Cellular Processes > Transport and catabolism
